pyrimidine deoxyribonucleotides de novo biosynthesis I in an organism or community that the file does not name
Subsystem of MAGs_co_5657 (ParkinsonLab/ChickenGIT_modeling), a genome-scale metabolic model of an organism or community that the file does not name. It holds 6 reactions and 5 genes.

1. ATP phosphohydrolase (protein-secreting), EC 7.1.2.2, 3.6.3.14
   H2O + ATP -> ADP + Phosphate + H+  (cytosol)
   Genes: (MAGs_co_5657_fna5_63158_61749 and MAGs_co_5657_fna5_65891_64377) or MAGs_co_5657_fna2_130770_132425

2. 2'-Deoxyadenosine 5'-diphosphate:oxidized-thioredoxin 2'-oxidoreductase, EC 1.17.4.1
   ADP + trdrd -> H2O + dADP + trdox  (cytosol)
   Genes: MAGs_co_5657_fna5_10526_11539 and MAGs_co_5657_fna5_8248_10500

3. 2'-Deoxyribonucleoside diphosphate:oxidized-thioredoxin 2'-oxidoreductase, EC 1.17.4.1
   H2O + trdox + 2'-Deoxyribonucleoside diphosphate <-> trdrd + Ribonucleoside diphosphate  (cytosol)
   Genes: MAGs_co_5657_fna5_10526_11539 and MAGs_co_5657_fna5_8248_10500

4. 2'-Deoxyguanosine 5'-diphosphate:oxidized-thioredoxin 2'-oxidoreductase, EC 1.17.4.1
   GDP + trdrd -> H2O + trdox + dGDP  (cytosol)
   Genes: MAGs_co_5657_fna5_10526_11539 and MAGs_co_5657_fna5_8248_10500

5. 2'-Deoxyuridine 5'-diphosphate:oxidized-thioredoxin 2'-oxidoreductase, EC 1.17.4.1
   UDP + trdrd -> H2O + trdox + dUDP  (cytosol)
   Genes: MAGs_co_5657_fna5_10526_11539 and MAGs_co_5657_fna5_8248_10500

6. 2'-Deoxycytidine diphosphate:oxidized-thioredoxin 2'-oxidoreductase, EC 1.17.4.1
   CDP + trdrd -> H2O + dCDP + trdox  (cytosol)
   Genes: MAGs_co_5657_fna5_10526_11539 and MAGs_co_5657_fna5_8248_10500

Genes: MAGs_co_5657_fna5_63158_61749, MAGs_co_5657_fna5_65891_64377, MAGs_co_5657_fna2_130770_132425, MAGs_co_5657_fna5_10526_11539, MAGs_co_5657_fna5_8248_10500